A KEGG organism pathway
Organism: Brevundimonas sp. LM2 (Prokaryotes > Bacteria > Alphaproteobacteria > Brevundimonas)
Derived from the reference map by orthology, which does not show that the pathway is active here.

Reaction sequence 1 (genes listed for only part of it):
(1) Palmitoyl-CoA => trans-Hexadec-2-enoyl-CoA. Palmitoyl-CoA + FAD <=> trans-Hexadec-2-enoyl-CoA + FADH2 (R01279, EC 1.3.8.7, 1.3.8.8). Catalysed by acyl-CoA dehydrogenase: BZG35_11065; long-chain-acyl-CoA dehydrogenase: BZG35_04250.
(2) trans-Hexadec-2-enoyl-CoA <=> (S)-3-Hydroxyhexadecanoyl-CoA. (S)-3-Hydroxyhexadecanoyl-CoA <=> trans-Hexadec-2-enoyl-CoA + H2O (R04738, EC 4.2.1.17). Catalysed by 3-hydroxyacyl-CoA dehydrogenase / enoyl-CoA hydratase / 3-hydroxybutyryl-CoA epimerase: BZG35_03065.
(3) (S)-3-Hydroxyhexadecanoyl-CoA <=> 3-Oxopalmitoyl-CoA. (S)-3-Hydroxyhexadecanoyl-CoA + NAD+ <=> 3-Oxopalmitoyl-CoA + NADH + H+ (R04737, EC 1.1.1.35). Catalysed by 3-hydroxyacyl-CoA dehydrogenase / enoyl-CoA hydratase / 3-hydroxybutyryl-CoA epimerase: BZG35_03065.
(4) 3-Oxopalmitoyl-CoA <=> Tetradecanoyl-CoA + Acetyl-CoA. Reaction R03991. No gene is listed for this step.
(5) Tetradecanoyl-CoA => trans-Tetradec-2-enoyl-CoA. Tetradecanoyl-CoA + FAD <=> trans-Tetradec-2-enoyl-CoA + FADH2 (R03990, EC 1.3.8.7, 1.3.8.8). Catalysed by acyl-CoA dehydrogenase: BZG35_11065; long-chain-acyl-CoA dehydrogenase: BZG35_04250.
(6) trans-Tetradec-2-enoyl-CoA <=> (S)-3-Hydroxytetradecanoyl-CoA. (S)-3-Hydroxytetradecanoyl-CoA <=> trans-Tetradec-2-enoyl-CoA + H2O (R04740, EC 4.2.1.17). Catalysed by 3-hydroxyacyl-CoA dehydrogenase / enoyl-CoA hydratase / 3-hydroxybutyryl-CoA epimerase: BZG35_03065.
(7) (S)-3-Hydroxytetradecanoyl-CoA <=> 3-Oxotetradecanoyl-CoA. (S)-3-Hydroxytetradecanoyl-CoA + NAD+ <=> 3-Oxotetradecanoyl-CoA + NADH (R04739, EC 1.1.1.35). Catalysed by 3-hydroxyacyl-CoA dehydrogenase / enoyl-CoA hydratase / 3-hydroxybutyryl-CoA epimerase: BZG35_03065.
(8) 3-Oxotetradecanoyl-CoA <=> Lauroyl-CoA + Acetyl-CoA. Reaction R03858. No gene is listed for this step.
(9) Lauroyl-CoA => 2-trans-Dodecenoyl-CoA. Lauroyl-CoA + FAD <=> 2-trans-Dodecenoyl-CoA + FADH2 (R03857, EC 1.3.8.7, 1.3.8.8). Catalysed by acyl-CoA dehydrogenase: BZG35_11065; long-chain-acyl-CoA dehydrogenase: BZG35_04250.
(10) 2-trans-Dodecenoyl-CoA <=> (S)-3-Hydroxydodecanoyl-CoA. (S)-3-Hydroxydodecanoyl-CoA <=> 2-trans-Dodecenoyl-CoA + H2O (R04170, EC 4.2.1.17). Catalysed by 3-hydroxyacyl-CoA dehydrogenase / enoyl-CoA hydratase / 3-hydroxybutyryl-CoA epimerase: BZG35_03065.
(11) (S)-3-Hydroxydodecanoyl-CoA <=> 3-Oxododecanoyl-CoA. (S)-3-Hydroxydodecanoyl-CoA + NAD+ <=> 3-Oxododecanoyl-CoA + NADH + H+ (R04741, EC 1.1.1.35). Catalysed by 3-hydroxyacyl-CoA dehydrogenase / enoyl-CoA hydratase / 3-hydroxybutyryl-CoA epimerase: BZG35_03065.
(12) 3-Oxododecanoyl-CoA <=> Decanoyl-CoA + Acetyl-CoA. Reaction R04742. No gene is listed for this step.
(13) Decanoyl-CoA => trans-Dec-2-enoyl-CoA. Decanoyl-CoA + FAD <=> trans-Dec-2-enoyl-CoA + FADH2 (R04754, EC 1.3.8.7, 1.3.8.8). Catalysed by acyl-CoA dehydrogenase: BZG35_11065; long-chain-acyl-CoA dehydrogenase: BZG35_04250.
(14) trans-Dec-2-enoyl-CoA <=> (S)-Hydroxydecanoyl-CoA. (S)-Hydroxydecanoyl-CoA <=> trans-Dec-2-enoyl-CoA + H2O (R04744, EC 4.2.1.17). Catalysed by 3-hydroxyacyl-CoA dehydrogenase / enoyl-CoA hydratase / 3-hydroxybutyryl-CoA epimerase: BZG35_03065.
(15) (S)-Hydroxydecanoyl-CoA <=> 3-Oxodecanoyl-CoA. Reaction R04743. No gene is listed for this step.
(16) 3-Oxodecanoyl-CoA <=> Octanoyl-CoA + Acetyl-CoA. Reaction R03778. No gene is listed for this step.
(17) Octanoyl-CoA => trans-Oct-2-enoyl-CoA. Octanoyl-CoA + FAD <=> trans-Oct-2-enoyl-CoA + FADH2 (R03777, EC 1.3.8.7, 1.3.8.8). Catalysed by acyl-CoA dehydrogenase: BZG35_11065; long-chain-acyl-CoA dehydrogenase: BZG35_04250.
(18) trans-Oct-2-enoyl-CoA <=> (S)-3-Hydroxyoctanoyl-CoA. (S)-3-Hydroxyoctanoyl-CoA <=> trans-Oct-2-enoyl-CoA + H2O (R04746, EC 4.2.1.17). Catalysed by 3-hydroxyacyl-CoA dehydrogenase / enoyl-CoA hydratase / 3-hydroxybutyryl-CoA epimerase: BZG35_03065.
(19) (S)-3-Hydroxyoctanoyl-CoA <=> 3-Oxooctanoyl-CoA. (S)-3-Hydroxyoctanoyl-CoA + NAD+ <=> 3-Oxooctanoyl-CoA + NADH + H+ (R04745, EC 1.1.1.35). Catalysed by 3-hydroxyacyl-CoA dehydrogenase / enoyl-CoA hydratase / 3-hydroxybutyryl-CoA epimerase: BZG35_03065.
(20) 3-Oxooctanoyl-CoA <=> Hexanoyl-CoA + Acetyl-CoA. Reaction R04747. No gene is listed for this step.
(21) Hexanoyl-CoA => trans-Hex-2-enoyl-CoA. Hexanoyl-CoA + FAD <=> trans-Hex-2-enoyl-CoA + FADH2 (R04751, EC 1.3.8.7, 1.3.8.8). Catalysed by acyl-CoA dehydrogenase: BZG35_11065; long-chain-acyl-CoA dehydrogenase: BZG35_04250.
(22) trans-Hex-2-enoyl-CoA <=> (S)-Hydroxyhexanoyl-CoA. (S)-Hydroxyhexanoyl-CoA <=> trans-Hex-2-enoyl-CoA + H2O (R04749, EC 4.2.1.17). Catalysed by 3-hydroxyacyl-CoA dehydrogenase / enoyl-CoA hydratase / 3-hydroxybutyryl-CoA epimerase: BZG35_03065.
(23) (S)-Hydroxyhexanoyl-CoA <=> 3-Oxohexanoyl-CoA. (S)-Hydroxyhexanoyl-CoA + NAD+ <=> 3-Oxohexanoyl-CoA + NADH + H+ (R04748, EC 1.1.1.35). Catalysed by 3-hydroxyacyl-CoA dehydrogenase / enoyl-CoA hydratase / 3-hydroxybutyryl-CoA epimerase: BZG35_03065.
(24) 3-Oxohexanoyl-CoA <=> Butanoyl-CoA + Acetyl-CoA. Acetyl-CoA + Butanoyl-CoA <=> CoA + 3-Oxohexanoyl-CoA (R01177, EC 2.3.1.9). Catalysed by acetyl-CoA C-acetyltransferase: BZG35_16000, BZG35_16135, BZG35_03060, BZG35_12955.
(25) Butanoyl-CoA => Crotonoyl-CoA. Butanoyl-CoA + FAD <=> FADH2 + Crotonoyl-CoA (R01175, EC 1.3.8.7). Catalysed by acyl-CoA dehydrogenase: BZG35_11065.
(26) Crotonoyl-CoA <=> (S)-3-Hydroxybutanoyl-CoA. (S)-3-Hydroxybutanoyl-CoA <=> Crotonoyl-CoA + H2O (R03026, EC 4.2.1.17). Catalysed by 3-hydroxyacyl-CoA dehydrogenase / enoyl-CoA hydratase / 3-hydroxybutyryl-CoA epimerase: BZG35_03065.
(27) (S)-3-Hydroxybutanoyl-CoA <=> Acetoacetyl-CoA. (S)-3-Hydroxybutanoyl-CoA + NAD+ <=> Acetoacetyl-CoA + NADH + H+ (R01975, EC 1.1.1.35). Catalysed by 3-hydroxyacyl-CoA dehydrogenase / enoyl-CoA hydratase / 3-hydroxybutyryl-CoA epimerase: BZG35_03065.
(28) Acetoacetyl-CoA <=> Acetyl-CoA. 2 Acetyl-CoA <=> CoA + Acetoacetyl-CoA (R00238, EC 2.3.1.9). Catalysed by acetyl-CoA C-acetyltransferase: BZG35_16000, BZG35_16135, BZG35_03060, BZG35_12955.

Further reactions:
- (S)-3-Hydroxybutanoyl-CoA <=> (R)-3-Hydroxybutanoyl-CoA (R03276, EC 5.1.2.3). Catalysed by 3-hydroxyacyl-CoA dehydrogenase / enoyl-CoA hydratase / 3-hydroxybutyryl-CoA epimerase: BZG35_03065.
- Acyl-carrier protein + Long-chain fatty acid <=> Long-chain acyl-[acyl-carrier protein]. ATP + Long-chain fatty acid + Acyl-carrier protein <=> AMP + Diphosphate + Long-chain acyl-[acyl-carrier protein] (R01406, EC 6.2.1.20). Catalysed by acyl-[acyl-carrier-protein]-phospholipid O-acyltransferase / long-chain-fatty-acid--[acyl-carrier-protein] ligase: BZG35_10885.
- Glutaryl-CoA => Crotonoyl-CoA. Glutaryl-CoA + FAD <=> FADH2 + Crotonoyl-CoA + CO2 (R02487, EC 1.3.8.6). Catalysed by glutaryl-CoA dehydrogenase: BZG35_02740.
- Primary alcohol <=> Aldehyde. Primary alcohol + NAD+ <=> Aldehyde + NADH + H+ (R00623, EC 1.1.1.1). Catalysed by S-(hydroxymethyl)glutathione dehydrogenase / alcohol dehydrogenase: BZG35_04925.
- Oxidized rubredoxin => Reduced rubredoxin. 2 Reduced rubredoxin + NAD+ + H+ <=> 2 Oxidized rubredoxin + NADH (R02000, EC 1.18.1.3). Catalysed by 3-phenylpropionate/trans-cinnamate dioxygenase ferredoxin reductase component: BZG35_10450.

Name of this pathway: Fatty acid degradation - Brevundimonas sp. LM2
KEGG pathway brl00071
Class: Metabolism > Lipid metabolism

Modules complete in this genome:
- beta-Oxidation (M00087)
